One subsystem of AGORA2 Escherichia coli STEC H 1 8, a genome-scale metabolic model of Escherichia coli STEC H 1 8, version 2.01: 15 reactions and 11 genes.

- L-Aspartate 4-semialdehyde + Pyruvate <-> 4-hydroxy-tetrahydrodipicolinate + H2O + H+ in the cytosol. 4-hydroxy-tetrahydrodipicolinate synthase, encoded by 754088.3.3084.peg.
- 4-hydroxy-tetrahydrodipicolinate + H+ + NADH <-> H2O + NAD+ + 2,3,4,5-Tetrahydrodipicolinate in the cytosol. 4-hydroxy-tetrahydrodipicolinate reductase, encoded by 754088.3.5366.peg.
- H2O + Succinyl-CoA + 2,3,4,5-Tetrahydrodipicolinate -> CoA + N-Succinyl-2-L-amino-6-oxoheptanedioate in the cytosol. tetrahydrodipicolinate succinylase (EC 2.3.1.117), encoded by 754088.3.131.peg.
- 2-Oxoglutarate + N-Succinyl-LL-2,6-diaminoheptanedioate <-> L-glutamate + N-Succinyl-2-L-amino-6-oxoheptanedioate in the cytosol. succinyldiaminopimelate transaminase (EC 2.6.1.17), encoded by 754088.3.4065_8.peg.
- 5-Aminopentanoate + 2-Oxoglutarate <-> L-glutamate + 5-Oxopentanoate in the cytosol. 5-aminopentanoate:2-oxoglutarate aminotransferase (EC 2.6.1.48), no gene assigned.
- H2O + NAD+ + 5-Oxopentanoate <-> Glutarate + 2 H+ + NADH in the cytosol. glutarate-semialdehyde:NAD+ oxidoreductase (EC 1.2.1.20), no gene assigned.
- ATP + CoA + Glutarate -> ADP + glutaryl-CoA(5-) + phosphate in the cytosol. glutaryl-CoA synthetase (EC 6.2.1.6), no gene assigned.
- H2O + N6-Acetyl-LL-2,6-diaminoheptanedioate <-> LL-2,6-Diaminoheptanedioate + Acetate in the cytosol. N-acetyl-L,L-diaminopimelate deacetylase (EC 3.5.1.47), encoded by 754088.3.4613_17.peg.
- LL-2,6-Diaminoheptanedioate <-> meso-2,6-Diaminoheptanedioate in the cytosol. diaminopimelate epimerase (EC 5.1.1.7), encoded by ECSTECH18_RS18445.
- meso-2,6-Diaminoheptanedioate + H+ -> CO2 + L-lysine in the cytosol. diaminopimelate decarboxylase (EC 4.1.1.20), encoded by 754088.3.2708_21.peg.
- L-lysine <-> (3S)-3,6-Diaminohexanoate in the cytosol. Lysine 2,3-aminomutase (EC 5.4.3.2), encoded by ECSTECH18_RS03890.
- H+ + L-lysine -> 1,5-Diaminopentane + CO2 in the cytosol. lysine decarboxylase (EC 4.1.1.18), encoded by ECSTECH18_RS15015 or ECSTECH18_RS14730.
- 1,5-Diaminopentane + 2-Oxoglutarate -> L-glutamate + H2O + H+ + Piperideine in the cytosol. Cadaverine aminotranferase, no gene assigned.
- 2 H2O + NAD+ + Piperideine -> 5-Aminopentanoate + H+ + NADH in the cytosol. Piperideine dehydrogenase (EC 1.5.1), no gene assigned.
- H2O + N-Succinyl-LL-2,6-diaminoheptanedioate -> LL-2,6-Diaminoheptanedioate + Succinate in the cytosol. succinyl-diaminopimelate desuccinylase (EC 3.5.1.18), encoded by 754088.3.3075.peg.

Genes: 754088.3.5366.peg, 754088.3.3084.peg, 754088.3.4613_17.peg, 754088.3.2708_21.peg, ECSTECH18_RS18445, ECSTECH18_RS03890, ECSTECH18_RS15015, ECSTECH18_RS14730, 754088.3.3075.peg, 754088.3.4065_8.peg, 754088.3.131.peg

Subsystem: Lysine metabolism